Pathway: Lipoic acid metabolism - Caulobacter sp. NIBR1757
KEGG pathway caub00785
Organism: Caulobacter sp. NIBR1757 (Prokaryotes > Bacteria > Alphaproteobacteria > Caulobacter)
Genes are placed on KEGG's reference pathway by orthology. The organism may not use every step.
Only part of this genome's gene assignments is listed here.
Class: Metabolism > Metabolism of cofactors and vitamins

## Pyruvate oxidation, pyruvate => acetyl-CoA (module M00307, complete in this genome)
(1) Pyruvate + Thiamin diphosphate => 2-(alpha-Hydroxyethyl)thiamine diphosphate. Pyruvate + Thiamin diphosphate <=> 2-(alpha-Hydroxyethyl)thiamine diphosphate + CO2 (R00014, EC 1.2.4.1). Catalysed by pyruvate dehydrogenase E1 component subunit alpha: acoA (AMEJIAPC_01750); pyruvate dehydrogenase E1 component subunit beta: dxs_2 (AMEJIAPC_01751); pyruvate dehydrogenase E1 component: aceE (AMEJIAPC_02342).
(2) 2-(alpha-Hydroxyethyl)thiamine diphosphate + Enzyme N6-(lipoyl)lysine <=> [Dihydrolipoyllysine-residue acetyltransferase] S-acetyldihydrolipoyllysine + Thiamin diphosphate (R03270, EC 1.2.4.1). Catalysed by pyruvate dehydrogenase E1 component subunit alpha: acoA; pyruvate dehydrogenase E1 component subunit beta: dxs_2; pyruvate dehydrogenase E1 component: aceE.
(3) [Dihydrolipoyllysine-residue acetyltransferase] S-acetyldihydrolipoyllysine => Acetyl-CoA + Enzyme N6-(dihydrolipoyl)lysine. Acetyl-CoA + Enzyme N6-(dihydrolipoyl)lysine <=> CoA + [Dihydrolipoyllysine-residue acetyltransferase] S-acetyldihydrolipoyllysine (R02569, EC 2.3.1.12). Catalysed by pyruvate dehydrogenase E2 component (dihydrolipoyllysine-residue acetyltransferase): pdhC (AMEJIAPC_01755).
Alternative to steps 1-3: Pyruvate => Acetyl-CoA. Pyruvate + CoA + NAD+ <=> Acetyl-CoA + CO2 + NADH + H+ (R00209, EC 1.2.1.104). Catalysed by pyruvate dehydrogenase E1 component subunit alpha: acoA; pyruvate dehydrogenase E1 component subunit beta: dxs_2; pyruvate dehydrogenase E1 component: aceE; dihydrolipoyl dehydrogenase: lpd3_1 (AMEJIAPC_01756), lpd3_2 (AMEJIAPC_04006); pyruvate dehydrogenase E2 component (dihydrolipoyllysine-residue acetyltransferase): pdhC.
(4) Enzyme N6-(dihydrolipoyl)lysine <=> Enzyme N6-(lipoyl)lysine. Enzyme N6-(dihydrolipoyl)lysine + NAD+ <=> Enzyme N6-(lipoyl)lysine + NADH + H+ (R07618, EC 1.8.1.4). Catalysed by dihydrolipoyl dehydrogenase: lpd3_1, lpd3_2.

## Lipoic acid biosynthesis, plants and bacteria, octanoyl-ACP => dihydrolipoyl-E2/H (module M00881, complete in this genome)
(1) Octanoyl-[acp] => [Lipoyl-carrier protein E2]-N6-octanoyl-L-lysine. Octanoyl-[acp] + Lipoyl-carrier protein E2 <=> [Lipoyl-carrier protein E2]-N6-octanoyl-L-lysine + Acyl-carrier protein (R12427, EC 2.3.1.181). Catalysed by lipoyl(octanoyl) transferase: lipB (AMEJIAPC_02209).
(2) [Lipoyl-carrier protein E2]-N6-octanoyl-L-lysine => Enzyme N6-(dihydrolipoyl)lysine. [Lipoyl-carrier protein E2]-N6-octanoyl-L-lysine + [Fe-S] cluster scaffold protein carrying a [4Fe-4S]2+ cluster + 2 S-Adenosyl-L-methionine + 2 Reduced [2Fe-2S] ferredoxin + 8 H+ <=> Enzyme N6-(dihydrolipoyl)lysine + [Fe-S] cluster scaffold protein + 2 Hydrogen sulfide + 4 Fe2+ + 2 L-Methionine + 2 5'-Deoxyadenosine + 2 Oxidized [2Fe-2S] ferredoxin (R12423, EC 2.8.1.8). Catalysed by lipoyl synthase: lipA (AMEJIAPC_02507).
(3) From the substrate of step 1: Octanoyl-[acp] => [Glycine cleavage system H]-N6-octanoyl-L-lysine. Octanoyl-[acp] + Glycine cleavage system H <=> [Glycine cleavage system H]-N6-octanoyl-L-lysine + Acyl-carrier protein (R12428, EC 2.3.1.181). Catalysed by lipoyl(octanoyl) transferase: lipB.
(4) [Glycine cleavage system H]-N6-octanoyl-L-lysine => Dihydrolipoylprotein. [Glycine cleavage system H]-N6-octanoyl-L-lysine + [Fe-S] cluster scaffold protein carrying a [4Fe-4S]2+ cluster + 2 S-Adenosyl-L-methionine + 2 Reduced [2Fe-2S] ferredoxin + 8 H+ <=> Dihydrolipoylprotein + [Fe-S] cluster scaffold protein + 2 Hydrogen sulfide + 4 Fe2+ + 2 L-Methionine + 2 5'-Deoxyadenosine + 2 Oxidized [2Fe-2S] ferredoxin (R12424, EC 2.8.1.8). Catalysed by lipoyl synthase: lipA.

## Glycine cleavage system (module M00621, partly present)
(1) Glycine + Lipoylprotein <=> [Protein]-S8-aminomethyldihydrolipoyllysine + CO2 (R03425, EC 1.4.4.2). Catalysed by glycine cleavage system P protein (glycine dehydrogenase) subunit 1: gcvPA (AMEJIAPC_00852).
(2) [Protein]-S8-aminomethyldihydrolipoyllysine + Tetrahydrofolate <=> Dihydrolipoylprotein + 5,10-Methylenetetrahydrofolate + Ammonia (R04125, EC 2.1.2.10). Catalysed by glycine cleavage system T protein (aminomethyltransferase): gcvT (AMEJIAPC_00855).
(3) Dihydrolipoylprotein <=> Lipoylprotein. Dihydrolipoylprotein + NAD+ <=> Lipoylprotein + NADH + H+ (R03815, EC 1.8.1.4). Catalysed by dihydrolipoyl dehydrogenase: lpd3_1, lpd3_2.
(4) From the substrate of step 2: Glycine + Tetrahydrofolate => Ammonia + 5,10-Methylenetetrahydrofolate. Glycine + Tetrahydrofolate + NAD+ <=> 5,10-Methylenetetrahydrofolate + Ammonia + CO2 + NADH + H+ (R01221, EC 1.4.1.27). Catalysed by glycine cleavage system P protein (glycine dehydrogenase) subunit 1: gcvPA; dihydrolipoyl dehydrogenase: lpd3_1, lpd3_2; glycine cleavage system T protein (aminomethyltransferase): gcvT; glycine cleavage system H protein: gcvH (AMEJIAPC_00854).

## Further reactions
2-Oxoglutarate + Thiamin diphosphate => 3-Carboxy-1-hydroxypropyl-ThPP. 2-Oxoglutarate + Thiamin diphosphate <=> 3-Carboxy-1-hydroxypropyl-ThPP + CO2 (R00621, EC 1.2.4.2). Catalysed by 2-oxoglutarate dehydrogenase E1 component: sucA (AMEJIAPC_03999).
3-Carboxy-1-hydroxypropyl-ThPP + Enzyme N6-(lipoyl)lysine <=> [Dihydrolipoyllysine-residue succinyltransferase] S-succinyldihydrolipoyllysine + Thiamin diphosphate (R03316, EC 1.2.4.2). Catalysed by 2-oxoglutarate dehydrogenase E1 component: sucA.
[Dihydrolipoyllysine-residue succinyltransferase] S-glutaryldihydrolipoyllysine => Enzyme N6-(dihydrolipoyl)lysine + Glutaryl-CoA. Glutaryl-CoA + Enzyme N6-(dihydrolipoyl)lysine <=> CoA + [Dihydrolipoyllysine-residue succinyltransferase] S-glutaryldihydrolipoyllysine (R02571, EC 2.3.1.61). Catalysed by 2-oxoglutarate dehydrogenase E2 component (dihydrolipoamide succinyltransferase): sucB (AMEJIAPC_04000).
[Dihydrolipoyllysine-residue succinyltransferase] S-succinyldihydrolipoyllysine => Succinyl-CoA + Enzyme N6-(dihydrolipoyl)lysine. Succinyl-CoA + Enzyme N6-(dihydrolipoyl)lysine <=> CoA + [Dihydrolipoyllysine-residue succinyltransferase] S-succinyldihydrolipoyllysine (R02570, EC 2.3.1.61). Catalysed by 2-oxoglutarate dehydrogenase E2 component (dihydrolipoamide succinyltransferase): sucB.

## Modules complete in this genome
Pyruvate oxidation, pyruvate => acetyl-CoA (M00307)
Lipoic acid biosynthesis, plants and bacteria, octanoyl-ACP => dihydrolipoyl-E2/H (M00881)
